KBase model GCF_000017585.1: Alanine, aspartate and glutamate metabolism
Organism: Campylobacter hominis ATCC BAA-381
10 reactions and 9 genes.
The model file names no subsystems; reactions are grouped by the subsystem or pathway that their identifiers have in BiGG, VMH, KEGG or MetaCyc, so a group may be only a fragment of its pathway.

reaction | equation | compartment | EC | gene rule | PMID
rxn00272_c0: L-Alanine:glyoxylate aminotransferase | Pyruvate + Glycine => L-Alanine + Glyoxalate | cytosol | 2.6.1.44 | - | -
rxn00802_c0: 2-(Nomega-L-arginino)succinate arginine-lyase (fumarate-forming) | L-Argininosuccinate <=> L-Arginine + Fumarate | cytosol | 4.3.2.1 | CHAB381_RS06905 | -
rxn00347_c0: L-Aspartate ammonia-lyase | L-Aspartate <=> NH3 + Fumarate | cytosol | 3.5.1.38, 4.3.1.1 | CHAB381_RS07265 | -
rxn00555_c0: L-glutamine:D-fructose-6-phosphate isomerase (deaminating) | L-Glutamine + D-fructose-6-phosphate <=> L-Glutamate + D-Glucosamine phosphate | cytosol | 2.6.1.16 | CHAB381_RS03905 | -
rxn00187_c0: L-Glutamate:ammonia ligase (ADP-forming) | ATP + NH3 + L-Glutamate => ADP + Phosphate + L-Glutamine + H+ | cytosol | 6.3.1.2 | CHAB381_RS08000 | -
rxn00416_c0: L-aspartate:L-glutamine amido-ligase (AMP-forming) | H2O + ATP + L-Aspartate + L-Glutamine => PPi + AMP + L-Glutamate + 2 H+ + L-Asparagine | cytosol | 6.3.5.4 | - | -
rxn00184_c0: L-Glutamate:NADP+ oxidoreductase (deaminating) | H2O + NADP + L-Glutamate <=> NADPH + NH3 + 2-Oxoglutarate + H+ | cytosol | 1.4.1.3, 1.4.1.4 | CHAB381_RS01700 | -
rxn00260_c0: L-Aspartate:2-oxoglutarate aminotransferase | 2-Oxoglutarate + L-Aspartate <=> L-Glutamate + Oxaloacetate | cytosol | 2.6.1.1 | CHAB381_RS01080 and CHAB381_RS04355 | -
rxn00342_c0: L-Asparagine amidohydrolase | H2O + L-Asparagine => NH3 + L-Aspartate | cytosol | 3.5.1.1, 3.5.1.38 | CHAB381_RS07745 | -
rxn01434_c0: L-Citrulline:L-aspartate ligase (AMP-forming) | ATP + L-Aspartate + Citrulline <=> PPi + AMP + 2 H+ + L-Argininosuccinate | cytosol | 6.3.4.5 | CHAB381_RS04980 | -